One subsystem of 242619.8 (emmamglass/PATHGENN), a genome-scale metabolic model of Porphyromonas gingivalis W83: 15 reactions and 15 genes.
The model file names no subsystems; reactions are grouped by the subsystem or pathway that their identifiers have in BiGG, VMH, KEGG or MetaCyc, so a group may be only a fragment of its pathway.
Identifiers like pgi:PG_1949 are KEGG genes, often of other species, which seem to stand in for this genome's matching genes.

- (2R)-3-Sulfolactate + NAD <=> 3-Sulfopyruvate + NADH + H+ in the cytosol. (R)-2-hydroxyacid:NAD+ oxidoreductase (EC 1.1.1.272, 1.1.1.337), encoded by pgi:PG_1949.
- L-Cysteate + 2-Oxoglutarate <=> L-Glutamate + 3-Sulfopyruvate in the cytosol. L-Cysteate:2-oxoglutarate aminotransferase (EC 2.6.1.1), encoded by metz:METMT2_0222.
- 3-Sulfinoalanine + 2-Oxoglutarate <=> 3-Sulfinopyruvate + L-Glutamate in the cytosol. 3-Sulfino-L-Alanine:2-Oxoglutarate Aminotransferase (EC 2.6.1.1), encoded by metz:METMT2_0222.
- Mercaptopyruvate + L-Glutamate <=> 2-Oxoglutarate + L-Cysteine in the cytosol. CGT (EC 2.6.1.1, 2.6.1.3), encoded by metz:METMT2_0222.
- 4-methylthio 2-oxobutyrate + L-Glutamate <=> 2-Oxoglutarate + L-Methionine in the cytosol. 2-keto-4-methylthiobutyrate transamination (EC 2.6.1.5, 2.6.1.57), encoded by mdv:C5Q96_00430.
- Homocysteine + 5-Methyltetrahydrofolate <=> L-Methionine + Tetrahydrofolate in the cytosol. 5-Methyltetrahydrofolate:L-homocysteine S-methyltransferase (EC 2.1.1.13), encoded by buy:D8S85_03065 or daa:AKL17_2636.
- H2O + ATP + L-Methionine => Phosphate + PPi + S-Adenosyl-L-methionine + H+ in the cytosol. Methionine Adenosyltransferase (EC 2.5.1.6), encoded by pgi:PG_1896.
- S-Adenosyl-L-methionine + DNA cytosine <=> S-Adenosyl-homocysteine + DNA 5-methylcytosine + H+ in the cytosol. DNA (cytosine-5-)-methyltransferase (EC 2.1.1.37), encoded by chm:B842_05150 or ank:AnaeK_3948.
- H2O + S-Adenosyl-homocysteine <=> S-Ribosylhomocysteine + Adenine in the cytosol. S-Adenosyl-L-homocysteine homocysteinylribohydrolase (EC 3.2.2.9), encoded by pgi:PG_0497.
- H2O + 5-Methylthioadenosine <=> 5-Methylthio-D-ribose + Adenine in the cytosol. 5'-methylthioadenosine nucleosidase (EC 3.2.2.16, 3.2.2.9), encoded by pgi:PG_0497.
- S-Ribosylhomocysteine => N-(3-Oxododecanoyl)homoserine lactone + Homocysteine in the cytosol. S-(5-deoxy-D-ribos-5-yl)-L-homocysteine homocysteine-lyase[(4S)-4,5-dihydroxypentan-2,3-dione-forming] (EC 4.4.1.21), encoded by pgt:PGTDC60_1614.
- H2O + L-Methionine => 2-Oxobutyrate + MTTL + NH3 in the cytosol. L-Methionine methanethiol-lyase (deaminating) (EC 4.4.1.11), encoded by cbi:CLJ_B0032 or pgi:PG_0343.
- L-Cysteine + H2O => H2S + NH3 + Pyruvate + H+ in the cytosol. L-Cysteine Hydrogen-Sulfide-Lyase (Deaminating; Pyruvate-Forming) (EC 4.1.99.1, 4.4.1.1, 4.4.1.28), encoded by mig:Metig_0767.
- H2S + O-Acetyl-L-serine => Acetate + L-Cysteine in the cytosol. Cysteine Synthase (EC 2.5.1.47, 2.5.1.65), encoded by pfla:Pflav_073950.
- L-Serine <=> Dehydroalanine + H2O in the cytosol. L-Serine hydro-lyase (deaminating) (EC 4.3.1.17), encoded by pgi:PG_0084.

Subsystem: Cysteine and methionine metabolism